blankName (QuantitativeBiology/ai-hackathon-humangem): Porphyrin metabolism
Organism: Homo sapiens
28 reactions and 22 genes.

reaction | equation | compartment | EC | gene rule | PMID
MAR04657 | 2-amino-3-oxoadipate + H+ => 5-aminolevulinate + CO2 | mitochondria | 2.3.1.37 | ALAS1 or ALAS2 or CPNE7 | 7592562
5-aminolevulinate hydro-lyase (adding 5-aminolevulinate and cyclizing | 2 5-aminolevulinate => H+ + 2 H2O + porphobilinogen | cytosol | 4.2.1.24 | ALAD | 15144063, 2394940
porphobilinogen:(4-[2-carboxyethyl]-3-[carboxymethyl]pyrrol-2-yl)methyltransferase (hydrolysing) | H2O + 4 porphobilinogen => 4 H+ + hydroxymethylbilane + 4 NH3 | cytosol | 2.5.1.61 | HMBS | 1418238
Hydroxymethylbilane hydro-lyase(cyclizing) | hydroxymethylbilane => H2O + uroporphyrinogen III | cytosol | 4.2.1.75 | UROS | 3138984, 6466301, 7092213
Uroporphyrinogen-III carboxy-lyase | 4 H+ + uroporphyrinogen III => 4 CO2 + coproporphyrinogen III | cytosol | 4.1.1.37 | UROD | -
Coproporphyrinogen:oxygen oxidoreductase(decarboxylating) | coproporphyrinogen III + 2 H+ + O2 => 2 CO2 + 2 H2O + protoporphyrinogen IX | cytosol | 1.3.3.3 | CPOX | 11248690, 16176984, 16239244
protoporphyrinogen-IX:oxygen oxidoreductase | 3 O2 + protoporphyrinogen IX => 3 H2O2 + protoporphyrin | cytosol | 1.3.3.4 | PPOX | -
Ferrochelatase, Cytosol | Fe2+ + protoporphyrin => 2 H+ + heme | cytosol | - | - | 21749716
MAR09717 | globin + heme => hemoglobin | cytosol | - | - | -
MAR04763 | 3 FADH2 + 2 H+ + hemoglobin + 3 O2 => biliverdin + CO + 3 FAD + Fe3+ + globin + 3 H2O | cytosol | 1.14.99.3 | HMOX1 or HMOX2 | -
Bilirubin:NAD+ oxidoreductase | biliverdin + H+ + NADH => bilirubin + NAD+ | cytosol | 1.3.1.24 | BLVRB or BLVRA | -
Bilirubin:NADP+ oxidoreductase | biliverdin + H+ + NADPH => bilirubin + NADP+ | cytosol | 1.5.1.30, 1.3.1.24 | BLVRB or BLVRA | -
MAR20091 | farnesyl-PP + H2O + heme => PPi + Fe(II)-heme o | cytosol | 2.5.1.-, 2.5.1.141 | COX10 | -
Protoporphyrinogen Oxidase (Aerobic) | 1.5 O2 + protoporphyrinogen IX => 3 H2O + protoporphyrin | cytosol | - | - | 21749716
MAR04770 | coproporphyrin III + 6 H+ <=> coproporphyrinogen III | cytosol | - | - | 11281297
MAR04768 | 6 H+ + uroporphyrin III <=> uroporphyrinogen III | cytosol | - | - | 11281297
MAR04769 | 6 H+ + uroporphyrin I <=> uroporphyrinogen III | cytosol | - | - | 11281297
MAR04771 | H2O + uroporphyrinogen I <=> hydroxymethylbilane | cytosol | - | - | -
protoporphyrinogen-IX:oxygen oxidoreductase | 3 O2 + protoporphyrinogen IX => 3 H2O2 + protoporphyrin | mitochondria | 1.3.3.4 | PPOX | 14535846, 16621625, 9578577
Ferrochelatase, Mitochondrial | Fe2+ + protoporphyrin => 2 H+ + heme | mitochondria | 4.99.1.1 | FECH | 7983009, 11175906, 11215517, 11853551, 11947230, 1624416, 182145, 2310748, 3196293, 3702737, 406931, 6425295, 7309736, 8818224, 9712849, 9808757
Cytochrome c apocytochrome-c-lyase | apocytochrome-C + heme => cytochrome-C | mitochondria | 4.4.1.17 | HCCS | -
MAR20090 | H2O + heme + farnesyl-PP => PPi + Fe(II)-heme o | mitochondria | 2.5.1.-, 2.5.1.141 | COX10 | -
Uroporphyrinogen I carboxy-lyase | 4 H+ + uroporphyrinogen I => 4 CO2 + coproporphyrinogen I | cytosol | 4.1.1.37 | UROD | 17360334
MAR04773 | coproporphyrin I + 6 H+ <=> coproporphyrinogen I | cytosol | - | - | 11281297
Protoporphyrinogen Oxidase, Mitochondrial | 3 O2 + 2 protoporphyrinogen IX => 6 H2O + 2 protoporphyrin | mitochondria | 1.3.3.4 | PPOX | 8771201
MAR20092 | H2O + farnesyl-PP + heme => PPi + Fe(II)-heme o | nucleus | 2.5.1.-, 2.5.1.141 | COX10 | -
Fe(II):oxygen oxidoreductase | 4 Fe2+ + 4 H+ + O2 => 4 Fe3+ + 2 H2O | extracellular | 1.16.3.1 | CP or HPS3 or FXN or FTH1 or FTMT | 16405854, 2154449, 9162052, 9722559
MAR06395 | ascorbate + 2 Fe3+ => dehydroascorbic acid + 2 Fe2+ + 2 H+ | extracellular | 1.-.-.- | CYBRD1 | -